525381.4 (emmamglass/PATHGENN): Nicotinate and nicotinamide metabolism
Organism: Streptococcus pneumoniae TCH8431/19A
14 reactions and 17 genes.
The model file names no subsystems; reactions are grouped by the subsystem or pathway that their identifiers have in BiGG, VMH, KEGG or MetaCyc, so a group may be only a fragment of its pathway.
Gene identifiers with a prefix, such as saga:M5M_19155, appear to be sequence matches in KEGG and can belong to other species.

reaction | equation | compartment | EC | gene rule | PMID
Quinolinate Synthase | Iminoaspartate + Glycerone-phosphate → Quinolinate + 2 H2O + Phosphate + H+ | cytosol | 2.5.1.72 | saga:M5M_19155 | -
NAD diphosphatase | H2O + NAD → Nicotinamide ribonucleotide + AMP + 2 H+ | cytosol | 3.6.1.22, 3.6.1.9 | pit:PIN17_A1180 or ccyn:CGC48_02370 or apel:CA267_016805 | -
Atp:Nicotinamide-Nucleotide Adenylyltransferase, Nucleus | ATP + Nicotinamide ribonucleotide ⇌ NAD + PPi | cytosol | 2.7.7.1, 2.7.7.18 | mul:MUL_3692 or spx:SPG_1652 or obj:EIO64_03080 or smf:Smon_0517 | -
Nicotinamide-D-ribonucleotide amidohydrolase | H2O + Nicotinamide ribonucleotide ⇌ NH3 + Nicotinate ribonucleotide | cytosol | 3.5.1.42 | spx:SPG_1850 | -
Nicotinate Phosphoribosyltransferase | PPi + Nicotinate ribonucleotide ⇌ PRPP + Niacin | cytosol | 2.4.2.11 | aaxa:NCTC10138_01451 or snt:SPT_0853 | -
Nicotinamidase | Nicotinamide + H2O ⇌ NH3 + Niacin | cytosol | 3.5.1.19, 3.5.1.4 | tep:TepRe1_1603 | -
Nicotinate D-ribonucleoside:orthophosphate ribosyltransferase | Nicotinate D-ribonucleoside + Phosphate ⇌ H+ + Niacin + Ribose 1-phosphate | cytosol | 2.4.2.1 | spd:SPD_0730 or snt:SPT_1371 | -
N-Ribosylnicotinamide:orthophosphate ribosyltransferase | N-Ribosylnicotinamide + Phosphate ⇌ H+ + Nicotinamide + Ribose 1-phosphate | cytosol | 2.4.2.1 | spd:SPD_0730 or snt:SPT_1371 | -
Deamino-NAD+ nucleotidohydrolase | H2O + Deamido-NAD ⇌ AMP + 2 H+ + Nicotinate ribonucleotide | cytosol | 3.6.1.22, 3.6.1.9 | pit:PIN17_A1180 or ccyn:CGC48_02370 or apel:CA267_016805 | -
Atp:Nicotinamide-Nucleotide Adenylyltransferase, Nucleus | ATP + Nicotinate ribonucleotide → PPi + Deamido-NAD | cytosol | 2.7.7.1, 2.7.7.18 | mul:MUL_3692 or spx:SPG_1652 or obj:EIO64_03080 or smf:Smon_0517 | -
Nad(+) Synthetase | Deamido-NAD + ATP + NH3 → NAD + PPi + AMP + 2 H+ | cytosol | 6.3.1.5, 6.3.5.1 | spn:SP_1420 | -
ATP:N-ribosylnicotinamide 5'-phosphotransferase | ATP + N-Ribosylnicotinamide ⇌ ADP + H+ + Nicotinamide ribonucleotide | cytosol | 2.7.1.22 | smf:Smon_0517 | -
Maleamate Amidohydrolase | Maleate + NH3 ⇌ Maleamate + H2O | cytosol | 3.5.1.107 | pdx:Psed_4173 | -
Rxnbwi-19.X | ATP + NAD ⇌ NADP + ADP + H+ | cytosol | 2.7.1.23 | spn:SP_1098 | -